Pathway: Galactose metabolism - Actinobacillus pleuropneumoniae AP76 (serotype 7)
KEGG pathway apa00052
Organism: Actinobacillus pleuropneumoniae AP76 (serotype 7) (Prokaryotes > Bacteria > other Gammaproteobacteria > Actinobacillus)
Derived from the reference map by orthology, which does not show that the pathway is active here.
Class: Metabolism > Carbohydrate metabolism

Galactose degradation, Leloir pathway, galactose => alpha-D-glucose-1P (module M00632, complete in this genome):
1. D-Galactose <=> alpha-D-Galactose (R10619, EC 5.1.3.3). Catalysed by aldose 1-epimerase: galM (APP7_1049).
2. alpha-D-Galactose => alpha-D-Galactose 1-phosphate. ATP + alpha-D-Galactose <=> ADP + alpha-D-Galactose 1-phosphate (R01092, EC 2.7.1.6). Catalysed by galactokinase: galK (APP7_1048).
3. alpha-D-Galactose 1-phosphate + UDP-glucose <=> UDP-alpha-D-galactose + D-Glucose 1-phosphate. UDP-glucose + alpha-D-Galactose 1-phosphate <=> D-Glucose 1-phosphate + UDP-alpha-D-galactose (R00955, EC 2.7.7.12). Catalysed by UDPglucose--hexose-1-phosphate uridylyltransferase: galT (APP7_1047).
4. UDP-alpha-D-galactose <=> UDP-glucose. UDP-glucose <=> UDP-alpha-D-galactose (R00291, EC 5.1.3.2). Catalysed by UDP-glucose 4-epimerase: galE (APP7_1352).

Further reactions:
D-Tagatose 6-phosphate <=> D-Tagatose 1,6-bisphosphate. D-Tagatose 6-phosphate + ATP <=> D-Tagatose 1,6-bisphosphate + ADP (R03236, EC 2.7.1.11). Catalysed by 6-phosphofructokinase 1: pfkA (APP7_1182).
D-Tagatose 6-phosphate <=> D-Tagatose 1,6-bisphosphate. CTP + D-Tagatose 6-phosphate <=> CDP + D-Tagatose 1,6-bisphosphate (R03237, EC 2.7.1.11). Catalysed by 6-phosphofructokinase 1: pfkA.
D-Tagatose 6-phosphate <=> D-Tagatose 1,6-bisphosphate. UTP + D-Tagatose 6-phosphate <=> UDP + D-Tagatose 1,6-bisphosphate (R03238, EC 2.7.1.11). Catalysed by 6-phosphofructokinase 1: pfkA.
D-Tagatose 6-phosphate <=> D-Tagatose 1,6-bisphosphate. ITP + D-Tagatose 6-phosphate <=> IDP + D-Tagatose 1,6-bisphosphate (R03239, EC 2.7.1.11). Catalysed by 6-phosphofructokinase 1: pfkA.
Lactose => alpha-D-Glucose + D-Galactose. Lactose + H2O <=> alpha-D-Glucose + D-Galactose (R01678, EC 3.2.1.23). Catalysed by beta-galactosidase: lacZ (APP7_1050).
Galactan => D-Galactose. Galactan + H2O <=> D-Galactose + Galactan (R01105, EC 3.2.1.23). Catalysed by beta-galactosidase: lacZ.
Sucrose => D-Glucose + D-Fructose. Sucrose + H2O <=> D-Fructose + D-Glucose (R00801, EC 3.2.1.20, 3.2.1.26). Catalysed by alpha-glucosidase: APP7_1078; beta-fructofuranosidase: scrB (APP7_2120).
Raffinose => Melibiose. Raffinose + H2O <=> Melibiose + D-Fructose (R02410, EC 3.2.1.26). Catalysed by beta-fructofuranosidase: scrB.
Stachyose => D-Gal alpha 1->6D-Gal alpha 1->6D-Glucose. Stachyose + H2O <=> D-Gal alpha 1->6D-Gal alpha 1->6D-Glucose + D-Fructose (R03635, EC 3.2.1.26). Catalysed by beta-fructofuranosidase: scrB.
D-Glucose 1-phosphate <=> UDP-glucose. UTP + D-Glucose 1-phosphate <=> Diphosphate + UDP-glucose (R00289, EC 2.7.7.9). Catalysed by UTP--glucose-1-phosphate uridylyltransferase: galU (APP7_0691).

Modules complete in this genome:
Galactose degradation, Leloir pathway, galactose => alpha-D-glucose-1P (M00632)
UDP-Gal biosynthesis, Gal => UDP-Gal (M00554)
